bin_019 (David-Lee86/min-com-choc): cyanophycin metabolism
Organism: an organism or community that the file does not name
6 reactions and 4 genes.

reaction | equation | compartment | EC | gene rule | PMID
CGPase | cyanophycin + H2O -> N-β-aspartyl-L-arginine | cytosol | - | bin_019_contig15_531444_533612_- | -
RXN-21711 | N-β-aspartyl-L-arginine + H2O -> L-aspartate + L-arginine | cytosol | - | (bin_019_contig31_266779_267057_-) or (bin_019_contig31_267230_267760_-) | -
RXN-13440 | cyanophycin primer-L-aspartate + L-arginine + ATP -> cyanophycin + ADP + phosphate | cytosol | - | bin_019_contig15_533640_536360_- | -
CphA (ambiguous) | cyanophycin + L-aspartate + ATP -> [cyanophycin]-L-aspartate + ADP + phosphate | cytosol | - | bin_019_contig15_533640_536360_- | -
CphA (ambiguous) | [cyanophycin]-L-aspartate + L-arginine + ATP -> cyanophycin + ADP + phosphate | cytosol | - | bin_019_contig15_533640_536360_- | -
RXN-13439 | cyanophycin primer + L-aspartate + ATP -> cyanophycin primer-L-aspartate + ADP + phosphate + H+ | cytosol | - | bin_019_contig15_533640_536360_- | -

Genes: bin_019_contig15_531444_533612_-, bin_019_contig31_266779_267057_-, bin_019_contig31_267230_267760_-, bin_019_contig15_533640_536360_-